De Novo Triacylglycerol Biosynthesis TG(10:0/i-13:0/i-16:0) (SMP0032112, PW033011)

Organism: Homo sapiens
Category: Metabolic

Description
A triglyceride (TG, triacylglycerol, TAG, or triacylglyceride) is an ester derived from glycerol and three fatty acids. Triglycerides are the main constituents of body fat in humans and other animals, as well as vegetable fat. They are also present in the blood to enable the bidirectional transference of adipose fat and blood glucose from the liver, and are a major component of human skin oils. (Wikipedia) De novo biosynthesis of triglycerides is also known as the phosphatidic acid pathway, and it is mainly associated with the liver and adipose tissue. All membrane-localized enzymes are coloured dark green in the image. First, dihydroxyacetone phosphate (or glycerone phosphate) from glycolysis is used by the cytosolic enzyme glycerol-3-phosphate dehydrogenase [NAD(+)] to synthesize sn-glycerol 3-phosphate. Second, the mitochondrial outer membrane enzyme glycerol-3-phosphate acyltransferase esterifies an acyl-group to the sn-1 position of sn-glycerol 3-phosphate to form 1-acyl-sn-glycerol 3-phosphate (lysophosphatidic acid or LPA). The next three steps are localized to the endoplasmic reticulum membrane. The enzyme 1-acyl-sn-glycerol-3-phosphate acyltransferase converts LPA into phosphatidic acid (1,2-diacyl-sn-glycerol 3-phosphate) by esterifying an acyl-group to the sn-2 position of the glycerol backbone. Next, magnesium-dependent phosphatidate phosphatase catalyzes the conversion of phosphatidic acid into diacylglycerol. Last, the enzyme diacylglycerol O-acyltransferase synthesizes triacylglycerol from diacylglycerol and a fatty acyl-CoA.

Reactions and transport
1. NADH + Dihydroxyacetone phosphate + Hydrogen Ion => NAD + Glycerol 3-phosphate; catalyst: Glycerol-3-phosphate dehydrogenase [NAD(+)], cytoplasmic (GPD1)
2. Decanoyl-CoA + Glycerol 3-phosphate => Coenzyme A + LPA(10:0/0:0); catalyst: Glycerol-3-phosphate acyltransferase 1, mitochondrial (GPAM)
3. LPA(10:0/0:0) + Isotridecanoyl-CoA => Coenzyme A + PA(10:0/i-13:0); catalyst: 1-acyl-sn-glycerol-3-phosphate acyltransferase alpha (AGPAT1)
4. Water + PA(10:0/i-13:0) => DG(10:0/i-13:0/0:0) + Phosphate; catalyst: Phosphatidate phosphatase LPIN1 (LPIN1)
5. DG(10:0/i-13:0/0:0) + Isohexadecanoyl-CoA => Coenzyme A + TG(10:0/i-13:0/i-16:0); catalyst: Diacylglycerol O-acyltransferase 1 (DGAT1)

Linked pathways
Glycolysis via Dihydroxyacetone phosphate

Proteins
Glycerol-3-phosphate acyltransferase 1, mitochondrial (GPAM, Q9HCL2); Glycerol-3-phosphate dehydrogenase [NAD(+)], cytoplasmic (GPD1, P21695); 1-acyl-sn-glycerol-3-phosphate acyltransferase alpha (AGPAT1, Q99943); Diacylglycerol O-acyltransferase 1 (DGAT1, O75907); Phosphatidate phosphatase LPIN1 (LPIN1, Q14693)

Metabolites
Coenzyme A; DG(10:0/i-13:0/0:0); Decanoyl-CoA; Dihydroxyacetone phosphate; Glycerol 3-phosphate; Hydrogen Ion; Isohexadecanoyl-CoA; Isotridecanoyl-CoA; LPA(10:0/0:0); NAD; NADH; PA(10:0/i-13:0); Phosphate; TG(10:0/i-13:0/i-16:0); Water

References
PMID 18238778, PMID 21873652, PMID 16214399, PMID 8944226, PMID 24549054, PMID 7772607, PMID 14702039, PMID 17974005